Pathway: Fatty acid biosynthesis - Limnohabitans sp. YIMB22184
KEGG pathway liy00061
Organism: Limnohabitans sp. YIMB22184 (Prokaryotes > Bacteria > Betaproteobacteria > Limnohabitans)
Genes are placed on KEGG's reference pathway by orthology. The organism may not use every step.
Only part of this genome's gene assignments is listed here.
Class: Metabolism > Lipid metabolism

Reactions:
Acetyl-[acyl-carrier protein] + Malonyl-[acyl-carrier protein] => Acetoacetyl-[acp]. Acetyl-[acyl-carrier protein] + Malonyl-[acyl-carrier protein] <=> Acetoacetyl-[acp] + CO2 + Acyl-carrier protein (R04355, EC 2.3.1.179). Catalysed by 3-oxoacyl-[acyl-carrier-protein] synthase II: fabF (ACHEXL_09720).
But-2-enoyl-[acyl-carrier protein] <=> Butyryl-[acp]. Butyryl-[acp] + NAD+ <=> But-2-enoyl-[acyl-carrier protein] + NADH + H+ (R04429, EC 1.3.1.9). Catalysed by enoyl-[acyl-carrier protein] reductase I: fabI (ACHEXL_06995).
But-2-enoyl-[acyl-carrier protein] <=> Butyryl-[acp]. Butyryl-[acp] + NADP+ <=> But-2-enoyl-[acyl-carrier protein] + NADPH + H+ (R04430, EC 1.3.1.10). Catalysed by enoyl-[acyl-carrier protein] reductase I: fabI.
Butyryl-[acp] + Malonyl-[acyl-carrier protein] => 3-Oxohexanoyl-[acp]. Butyryl-[acp] + Malonyl-[acyl-carrier protein] <=> 3-Oxohexanoyl-[acp] + CO2 + Acyl-carrier protein (R04952, EC 2.3.1.179). Catalysed by 3-oxoacyl-[acyl-carrier-protein] synthase II: fabF.
trans-Hex-2-enoyl-[acp] <=> Hexanoyl-[acp]. Hexanoyl-[acp] + NAD+ <=> trans-Hex-2-enoyl-[acp] + NADH + H+ (R04955, EC 1.3.1.9). Catalysed by enoyl-[acyl-carrier protein] reductase I: fabI.
trans-Hex-2-enoyl-[acp] <=> Hexanoyl-[acp]. Hexanoyl-[acp] + NADP+ <=> trans-Hex-2-enoyl-[acp] + NADPH + H+ (R04956, EC 1.3.1.10). Catalysed by enoyl-[acyl-carrier protein] reductase I: fabI.
Hexanoyl-[acp] + Malonyl-[acyl-carrier protein] => 3-Oxooctanoyl-[acp]. Hexanoyl-[acp] + Malonyl-[acyl-carrier protein] <=> 3-Oxooctanoyl-[acp] + CO2 + Acyl-carrier protein (R04957, EC 2.3.1.179). Catalysed by 3-oxoacyl-[acyl-carrier-protein] synthase II: fabF.
trans-Oct-2-enoyl-[acp] <=> Octanoyl-[acp]. Octanoyl-[acp] + NAD+ <=> trans-Oct-2-enoyl-[acp] + NADH + H+ (R04958, EC 1.3.1.9). Catalysed by enoyl-[acyl-carrier protein] reductase I: fabI.
trans-Oct-2-enoyl-[acp] <=> Octanoyl-[acp]. Octanoyl-[acp] + NADP+ <=> trans-Oct-2-enoyl-[acp] + NADPH + H+ (R04959, EC 1.3.1.10). Catalysed by enoyl-[acyl-carrier protein] reductase I: fabI.
Octanoyl-[acp] + Malonyl-[acyl-carrier protein] => 3-Oxodecanoyl-[acp]. Octanoyl-[acp] + Malonyl-[acyl-carrier protein] <=> 3-Oxodecanoyl-[acp] + CO2 + Acyl-carrier protein (R04960, EC 2.3.1.179). Catalysed by 3-oxoacyl-[acyl-carrier-protein] synthase II: fabF.
trans-Dec-2-enoyl-[acp] <=> Decanoyl-[acp]. Decanoyl-[acp] + NAD+ <=> trans-Dec-2-enoyl-[acp] + NADH + H+ (R04961, EC 1.3.1.9). Catalysed by enoyl-[acyl-carrier protein] reductase I: fabI.
trans-Dec-2-enoyl-[acp] <=> Decanoyl-[acp]. Decanoyl-[acp] + NADP+ <=> trans-Dec-2-enoyl-[acp] + NADPH + H+ (R04962, EC 1.3.1.10). Catalysed by enoyl-[acyl-carrier protein] reductase I: fabI.
Decanoyl-[acp] + Malonyl-[acyl-carrier protein] => 3-Oxododecanoyl-[acp]. Decanoyl-[acp] + Malonyl-[acyl-carrier protein] <=> 3-Oxododecanoyl-[acp] + CO2 + Acyl-carrier protein (R04963, EC 2.3.1.179). Catalysed by 3-oxoacyl-[acyl-carrier-protein] synthase II: fabF.
trans-Dodec-2-enoyl-[acp] <=> Dodecanoyl-[acyl-carrier protein]. Dodecanoyl-[acyl-carrier protein] + NAD+ <=> trans-Dodec-2-enoyl-[acp] + NADH + H+ (R04724, EC 1.3.1.9). Catalysed by enoyl-[acyl-carrier protein] reductase I: fabI.
trans-Dodec-2-enoyl-[acp] <=> Dodecanoyl-[acyl-carrier protein]. Dodecanoyl-[acyl-carrier protein] + NADP+ <=> trans-Dodec-2-enoyl-[acp] + NADPH + H+ (R04725, EC 1.3.1.10). Catalysed by enoyl-[acyl-carrier protein] reductase I: fabI.
Dodecanoyl-[acyl-carrier protein] + Malonyl-[acyl-carrier protein] => 3-Oxotetradecanoyl-[acp]. Dodecanoyl-[acyl-carrier protein] + Malonyl-[acyl-carrier protein] <=> 3-Oxotetradecanoyl-[acp] + CO2 + Acyl-carrier protein (R04726, EC 2.3.1.179). Catalysed by 3-oxoacyl-[acyl-carrier-protein] synthase II: fabF.
trans-Tetradec-2-enoyl-[acp] <=> Tetradecanoyl-[acp]. Tetradecanoyl-[acp] + NAD+ <=> trans-Tetradec-2-enoyl-[acp] + NADH + H+ (R04966, EC 1.3.1.9). Catalysed by enoyl-[acyl-carrier protein] reductase I: fabI.
trans-Tetradec-2-enoyl-[acp] <=> Tetradecanoyl-[acp]. Tetradecanoyl-[acp] + NADP+ <=> trans-Tetradec-2-enoyl-[acp] + NADPH + H+ (R04967, EC 1.3.1.10). Catalysed by enoyl-[acyl-carrier protein] reductase I: fabI.
Tetradecanoyl-[acp] + Malonyl-[acyl-carrier protein] => 3-Oxohexadecanoyl-[acp]. Tetradecanoyl-[acp] + Malonyl-[acyl-carrier protein] <=> 3-Oxohexadecanoyl-[acp] + CO2 + Acyl-carrier protein (R04968, EC 2.3.1.179). Catalysed by 3-oxoacyl-[acyl-carrier-protein] synthase II: fabF.
trans-Hexadec-2-enoyl-[acp] <=> Hexadecanoyl-[acp]. Hexadecanoyl-[acp] + NAD+ <=> trans-Hexadec-2-enoyl-[acp] + NADH + H+ (R04969, EC 1.3.1.9). Catalysed by enoyl-[acyl-carrier protein] reductase I: fabI.
trans-Hexadec-2-enoyl-[acp] <=> Hexadecanoyl-[acp]. Hexadecanoyl-[acp] + NADP+ <=> trans-Hexadec-2-enoyl-[acp] + NADPH + H+ (R04970, EC 1.3.1.10). Catalysed by enoyl-[acyl-carrier protein] reductase I: fabI.
Acetyl-CoA <=> Malonyl-CoA. ATP + Acetyl-CoA + HCO3- <=> ADP + Orthophosphate + Malonyl-CoA (R00742, EC 6.4.1.2). Catalysed by acetyl-CoA carboxylase, biotin carboxylase subunit: accC (ACHEXL_11005); acetyl-CoA carboxylase carboxyl transferase subunit beta: accD (ACHEXL_09640).
Acyl-[acyl-carrier protein] + Malonyl-[acyl-carrier protein] => 3-Oxoacyl-[acyl-carrier protein]. Acyl-[acyl-carrier protein] + Malonyl-[acyl-carrier protein] <=> 3-Oxoacyl-[acyl-carrier protein] + CO2 + Acyl-carrier protein (R02768, EC 2.3.1.179). Catalysed by 3-oxoacyl-[acyl-carrier-protein] synthase II: fabF.
trans-2,3-Dehydroacyl-[acyl-carrier protein] <=> Acyl-[acyl-carrier protein]. Acyl-[acyl-carrier protein] + NAD+ <=> trans-2,3-Dehydroacyl-[acyl-carrier protein] + NADH + H+ (R01403, EC 1.3.1.9). Catalysed by enoyl-[acyl-carrier protein] reductase I: fabI.
trans-2,3-Dehydroacyl-[acyl-carrier protein] <=> Acyl-[acyl-carrier protein]. Acyl-[acyl-carrier protein] + NADP+ <=> trans-2,3-Dehydroacyl-[acyl-carrier protein] + NADPH + H+ (R01404, EC 1.3.1.10). Catalysed by enoyl-[acyl-carrier protein] reductase I: fabI.
Hexadecanoyl-[acp] + Malonyl-[acyl-carrier protein] => 3-Oxostearoyl-[acp]. Hexadecanoyl-[acp] + Malonyl-[acyl-carrier protein] <=> 3-Oxostearoyl-[acp] + Acyl-carrier protein + CO2 (R07762, EC 2.3.1.179). Catalysed by 3-oxoacyl-[acyl-carrier-protein] synthase II: fabF.
(2E)-Octadecenoyl-[acp] <=> Octadecanoyl-[acyl-carrier protein]. (2E)-Octadecenoyl-[acp] + NADH + H+ <=> Octadecanoyl-[acyl-carrier protein] + NAD+ (R07765, EC 1.3.1.9). Catalysed by enoyl-[acyl-carrier protein] reductase I: fabI.
